A KEGG organism pathway
Organism: Puccinia triticina (wheat leaf rust) (Eukaryotes > Fungi > Basidiomycetes > Pucciniomycetes) (part 5 of 8)
Projected from a reference pathway through KEGG orthologs, so not all of it need apply to this organism.

Reaction sequence 72 (genes listed for only part of it)
2) 1-Phosphatidyl-1D-myo-inositol 4-phosphate <=> 1-Phosphatidyl-D-myo-inositol 4,5-bisphosphate. ATP + 1-Phosphatidyl-1D-myo-inositol 4-phosphate <=> ADP + 1-Phosphatidyl-D-myo-inositol 4,5-bisphosphate (R03469, EC 2.7.1.68). Catalysed by 1-phosphatidylinositol-4-phosphate 5-kinase: PtA15_2A164.
3) 1-Phosphatidyl-D-myo-inositol 4,5-bisphosphate <=> D-myo-Inositol 1,4,5-trisphosphate. 1-Phosphatidyl-D-myo-inositol 4,5-bisphosphate + H2O <=> D-myo-Inositol 1,4,5-trisphosphate + 1,2-Diacyl-sn-glycerol (R03435, EC 3.1.4.11). Catalysed by phosphatidylinositol phospholipase C, delta: PtA15_18A149.
4) D-myo-Inositol 1,4,5-trisphosphate <=> 1D-myo-Inositol 1,3,4,5-tetrakisphosphate. Reaction R03433. No gene is listed for this step.

Reaction sequence 73 (genes listed for only part of it)
1) Xanthine <=> Urate. Reaction R02103 or R02107. No gene is listed for this step.
2) Urate <=> 5-Hydroxyisourate. Urate + Oxygen + H2O <=> 5-Hydroxyisourate + Hydrogen peroxide (R02106, EC 1.7.3.3). Catalysed by urate oxidase: PtA15_11A497.
3) 5-Hydroxyisourate <=> 5-Hydroxy-2-oxo-4-ureido-2,5-dihydro-1H-imidazole-5-carboxylate. Reaction R06601. No gene is listed for this step.
4) 5-Hydroxy-2-oxo-4-ureido-2,5-dihydro-1H-imidazole-5-carboxylate <=> (S)-Allantoin. Reaction R06604. No gene is listed for this step.
5) (S)-Allantoin <=> Allantoate. (S)-Allantoin + H2O <=> Allantoate (R02425, EC 3.5.2.5). Catalysed by allantoinase: PtA15_2A354.
6) Allantoate <=> Urea. Allantoate + H2O <=> (S)-Ureidoglycolate + Urea (R02422, EC 3.5.3.4). Catalysed by allantoicase: PtA15_7A759.

Reaction sequence 74 (genes listed for only part of it)
1) sn-Glycerol 3-phosphate <=> 1-Acyl-sn-glycerol 3-phosphate. sn-Glycerol 3-phosphate + Acyl-CoA <=> 1-Acyl-sn-glycerol 3-phosphate + CoA (R00851, EC 2.3.1.15). Catalysed by glycerol-3-phosphate O-acyltransferase / dihydroxyacetone phosphate acyltransferase: PtA15_11A246, PtA15_11A352, PtA15_6A892.
2) 1-Acyl-sn-glycerol 3-phosphate <=> Phosphatidate. Phosphatidate + CoA <=> 1-Acyl-sn-glycerol 3-phosphate + Acyl-CoA (R02241, EC 2.3.1.51). Catalysed by lysophosphatidate acyltransferase: PtA15_18A135; lysophospholipid acyltransferase: PtA15_4A40.
3) Phosphatidate <=> 1,2-Diacyl-sn-glycerol. Phosphatidate + H2O <=> 1,2-Diacyl-sn-glycerol + Orthophosphate (R02239, EC 3.1.3.4). Catalysed by phosphatidate phosphatase LPIN: PtA15_6A571.
4) 1,2-Diacyl-sn-glycerol <=> Triacylglycerol. Reaction R02251. No gene is listed for this step.

Reaction sequence 75 (genes listed for only part of it)
1) D-Fructose 6-phosphate <=> D-Glucosamine 6-phosphate. L-Glutamine + D-Fructose 6-phosphate <=> L-Glutamate + D-Glucosamine 6-phosphate (R00768, EC 2.6.1.16). Catalysed by glutamine---fructose-6-phosphate transaminase (isomerizing): PtA15_2A453.
2) D-Glucosamine 6-phosphate <=> N-Acetyl-D-glucosamine 6-phosphate. Reaction R02058. No gene is listed for this step.
3) N-Acetyl-D-glucosamine 6-phosphate <=> N-Acetyl-alpha-D-glucosamine 1-phosphate (R08193, EC 5.4.2.3). Catalysed by phosphoacetylglucosamine mutase: PtA15_11A472.
4) N-Acetyl-alpha-D-glucosamine 1-phosphate <=> UDP-N-acetyl-alpha-D-glucosamine. UTP + N-Acetyl-alpha-D-glucosamine 1-phosphate <=> Diphosphate + UDP-N-acetyl-alpha-D-glucosamine (R00416, EC 2.7.7.23). Catalysed by UDP-N-acetylglucosamine/UDP-N-acetylgalactosamine diphosphorylase: PtA15_8A625.

Reaction sequence 76 (genes listed for only part of it)
1) Betaine <=> N,N-Dimethylglycine. Reaction R13016. No gene is listed for this step.
2) N,N-Dimethylglycine <=> Sarcosine. Reaction R01564 or R01565 or R13028. No gene is listed for this step.
3) Sarcosine <=> Glycine. Sarcosine + H2O + Oxygen <=> Glycine + Formaldehyde + Hydrogen peroxide (R00610, EC 1.5.3.1). Catalysed by sarcosine oxidase / L-pipecolate oxidase: PtA15_12A491.
4) Glycine <=> L-Serine. Reaction R00945 (PtA15_13A166, PtA15_3A581), as in step 1 of reaction sequence 27.
5) L-Serine <=> Pyruvate. L-Serine <=> Pyruvate + Ammonia (R00220, EC 4.3.1.19). Catalysed by threonine dehydratase: PtA15_7A13.

Reaction sequence 77 (genes listed for only part of it)
1) C22970 <=> C22971. C22970 + H2O <=> C22971 + Hexadecanoic acid (R13398, EC 3.-.-.-). Catalysed by GPI inositol-deacylase: PtA15_3A643.
2) C22971 <=> C22963. C22971 + H2O <=> C22963 + Ethanolamine phosphate (R13399, EC 3.1.-.-). Catalysed by ethanolamine phosphate phosphodiesterase: PtA15_4A17.
3) C22963 <=> C22964. C22963 + H2O <=> C22964 + Unsaturated fatty acid (R13394, EC 3.1.1.-). Catalysed by post-GPI attachment to proteins factor 3: PtA15_7A26.
4) C22964 <=> C22965. Reaction R13396. No gene is listed for this step.

Reaction sequence 78 (genes listed for only part of it)
1) 3-Phospho-D-glycerate <=> 3-Phosphonooxypyruvate. 3-Phospho-D-glycerate + NAD+ <=> 3-Phosphonooxypyruvate + NADH + H+ (R01513, EC 1.1.1.95). Catalysed by D-3-phosphoglycerate dehydrogenase / 2-oxoglutarate reductase: PtA15_3A687.
2) 3-Phosphonooxypyruvate <=> O-Phospho-L-serine. O-Phospho-L-serine + 2-Oxoglutarate <=> 3-Phosphonooxypyruvate + L-Glutamate (R04173, EC 2.6.1.52). Catalysed by phosphoserine aminotransferase: PtA15_17A358.
3) O-Phospho-L-serine <=> L-Serine. Reaction R00582. No gene is listed for this step.

Reaction sequence 79 (genes listed for only part of it)
1) 1D-myo-Inositol 1,3,4-trisphosphate <=> 1D-myo-Inositol 1,3,4,6-tetrakisphosphate. Reaction R03429. No gene is listed for this step.
2) 1D-myo-Inositol 1,3,4,6-tetrakisphosphate <=> 1D-myo-Inositol 1,3,4,5,6-pentakisphosphate. ATP + 1D-myo-Inositol 1,3,4,6-tetrakisphosphate <=> ADP + 1D-myo-Inositol 1,3,4,5,6-pentakisphosphate (R03478, EC 2.7.1.140). Catalysed by inositol-polyphosphate multikinase: PtA15_7A828.
3) 1D-myo-Inositol 1,3,4,5,6-pentakisphosphate <=> Phytic acid. Phytic acid + ADP <=> 1D-myo-Inositol 1,3,4,5,6-pentakisphosphate + ATP (R05202, EC 2.7.1.158). Catalysed by inositol-pentakisphosphate 2-kinase: PtA15_7A719.

Reaction sequence 80
1) L-Glutamate <=> gamma-L-Glutamyl-L-cysteine. ATP + L-Glutamate + L-Cysteine <=> ADP + Orthophosphate + gamma-L-Glutamyl-L-cysteine (R00894, EC 6.3.2.2). Catalysed by glutamate---cysteine ligase catalytic subunit: PtA15_12A5.
2) gamma-L-Glutamyl-L-cysteine <=> Glutathione. ATP + gamma-L-Glutamyl-L-cysteine + Glycine <=> ADP + Orthophosphate + Glutathione (R00497, EC 6.3.2.3). Catalysed by glutathione synthase: PtA15_8A465.

Reaction sequence 81 (genes listed for only part of it)
1) Pectin <=> Pectate. Pectin + n H2O <=> n Methanol + Pectate (R02362, EC 3.1.1.11). Catalysed by pectinesterase: PtA15_12A347, PtA15_3A721, PtA15_3A722, PtA15_3A733, PtA15_4A100, PtA15_9A399.
2) Pectate <=> Digalacturonate. Pectate + H2O <=> Digalacturonate + Pectate (R02360, EC 3.2.1.15). Catalysed by polygalacturonase: PtA15_7A767.
3) Digalacturonate <=> D-Galacturonate. Reaction R07413. No gene is listed for this step.

Reaction sequence 82
1) Starch <=> D-Glucose 1-phosphate. Starch + Orthophosphate <=> Amylose + D-Glucose 1-phosphate (R02111, EC 2.4.1.1). Catalysed by glycogen debranching enzyme: PtA15_9A424.
2) D-Glucose 1-phosphate <=> D-Glucose 6-phosphate (R08639, EC 5.4.2.2). Catalysed by phosphoglucomutase: PtA15_5A461.

Reaction sequence 83 (genes listed for only part of it)
1) GMP <=> Guanosine. Reaction R01227. No gene is listed for this step.
2) Guanosine <=> Guanine. Guanosine + Orthophosphate <=> Guanine + alpha-D-Ribose 1-phosphate (R02147, EC 2.4.2.1). Catalysed by purine-nucleoside phosphorylase: PtA15_2A743.
3) Guanine <=> Xanthine. Guanine + H2O <=> Xanthine + Ammonia (R01676, EC 3.5.4.3). Catalysed by guanine deaminase: PtA15_8A382.
4) Xanthine <=> Urate. Reaction R02103 or R02107. No gene is listed for this step.

Reaction sequence 84 (genes listed for only part of it)
1) L-Histidine <=> Hercynine. L-Histidine + 3 S-Adenosyl-L-methionine + H+ <=> Hercynine + 3 S-Adenosyl-L-homocysteine (R01169, EC 2.1.1.44). Catalysed by L-histidine Nalpha-methyltransferase / hercynylcysteine S-oxide synthase: PtA15_2A358, PtA15_9A275.
2) Hercynine <=> S-(Hercyn-2-yl)-L-cysteine S-oxide. Hercynine + L-Cysteine + Oxygen <=> S-(Hercyn-2-yl)-L-cysteine S-oxide + H2O (R11014, EC 1.21.3.10). Catalysed by L-histidine Nalpha-methyltransferase / hercynylcysteine S-oxide synthase: PtA15_2A358, PtA15_9A275.
3) S-(Hercyn-2-yl)-L-cysteine S-oxide <=> Ergothioneine. Reaction R11023. No gene is listed for this step.

Reaction sequence 85 (genes listed for only part of it)
1) UDP-glucose <=> UDP-glucuronate. UDP-glucose + H2O + 2 NAD+ <=> UDP-glucuronate + 2 NADH + 2 H+ (R00286, EC 1.1.1.22). Catalysed by UDPglucose 6-dehydrogenase: PtA15_12A12.
2) UDP-glucuronate <=> UDP-D-xylose. UDP-glucuronate <=> UDP-D-xylose + CO2 (R01384, EC 4.1.1.35). Catalysed by UDP-glucuronate decarboxylase: PtA15_7A437.
3) UDP-D-xylose <=> UDP-L-arabinose. Reaction R01473. No gene is listed for this step.

Reaction sequence 86 (genes listed for only part of it)
1) Lycopene <=> 3,4-Dehydrolycopene. Lycopene + Reduced acceptor + Oxygen <=> 3,4-Dehydrolycopene + Acceptor + H2O (R07518, EC 1.3.99.30). Catalysed by phytoene desaturase (3,4-didehydrolycopene-forming): PtA15_8A421.
2) 3,4-Dehydrolycopene <=> Torulene (R10508, EC 5.5.1.19). Catalysed by 15-cis-phytoene synthase / lycopene beta-cyclase: PtA15_4A684.
3) Torulene <=> 4'-Apo-beta,psi-caroten-4'-al. Reaction R09782. No gene is listed for this step.
4) 4'-Apo-beta,psi-caroten-4'-al <=> Neurosporaxanthin. Reaction R09783. No gene is listed for this step.

Further reactions
- Cycloartenol <=> 24-Methylidenecycloartanol. Cycloartenol + S-Adenosyl-L-methionine <=> 24-Methylidenecycloartanol + S-Adenosyl-L-homocysteine (R07481, EC 2.1.1.41). Catalysed by sterol 24-C-methyltransferase: PtA15_2A427, PtA15_2A801, PtA15_2A804.
- Obtusifoliol <=> 4alpha-Methyl-5alpha-ergosta-8,14,24(28)-trien-3beta-ol. Obtusifoliol + 3 [Reduced NADPH---hemoprotein reductase] + 3 Oxygen <=> 4alpha-Methyl-5alpha-ergosta-8,14,24(28)-trien-3beta-ol + Formate + 3 [Oxidized NADPH---hemoprotein reductase] + 4 H2O (R05731, EC 1.14.14.154). Catalysed by sterol 14alpha-demethylase: PtA15_11A79.
- 4alpha-Methyl-5alpha-ergosta-8,14,24(28)-trien-3beta-ol <=> 4alpha-Methylfecosterol. 4alpha-Methyl-5alpha-ergosta-8,14,24(28)-trien-3beta-ol + NADPH + H+ <=> 4alpha-Methylfecosterol + NADP+ (R07483, EC 1.3.1.70). Catalysed by Delta14-sterol reductase: PtA15_6A318.
- Delta7-Avenasterol <=> 5-Dehydroavenasterol. Delta7-Avenasterol + 2 Ferrocytochrome b5 + Oxygen + 2 H+ <=> 5-Dehydroavenasterol + 2 Ferricytochrome b5 + 2 H2O (R07486, EC 1.14.19.20). Catalysed by Delta7-sterol 5-desaturase: PtA15_16A275.
- 3-Oxopropanoate <=> 3-Hydroxypropanoate. 3-Hydroxypropanoate + NADP+ <=> 3-Oxopropanoate + NADPH + H+ (R09289, EC 1.1.1.-). Catalysed by 3-hydroxy acid dehydrogenase / malonic semialdehyde reductase: PtA15_10A146.
- Lathosterol <=> 7-Dehydrocholesterol. Lathosterol + 2 Ferrocytochrome b5 + Oxygen + 2 H+ <=> 7-Dehydrocholesterol + 2 Ferricytochrome b5 + 2 H2O (R07215, EC 1.14.19.20). Catalysed by Delta7-sterol 5-desaturase: PtA15_16A275.
- OPC8-CoA <=> trans-2-Enoyl-OPC8-CoA. OPC8-CoA + FAD <=> trans-2-Enoyl-OPC8-CoA + FADH2 (R07888, EC 1.3.3.6). Catalysed by acyl-CoA oxidase: PtA15_1A532, PtA15_8A272.
- 3-Oxo-OPC8-CoA <=> OPC6-CoA. OPC6-CoA + Acetyl-CoA <=> CoA + 3-Oxo-OPC8-CoA (R07891, EC 2.3.1.16). Catalysed by acetyl-CoA acyltransferase 1: PtA15_16A251, PtA15_8A701.
- OPC6-CoA <=> trans-2-Enoyl-OPC6-CoA. OPC6-CoA + FAD <=> trans-2-Enoyl-OPC6-CoA + FADH2 (R07892, EC 1.3.3.6). Catalysed by acyl-CoA oxidase: PtA15_1A532, PtA15_8A272.
- 3-Oxo-OPC6-CoA <=> OPC4-CoA. OPC4-CoA + Acetyl-CoA <=> CoA + 3-Oxo-OPC6-CoA (R07895, EC 2.3.1.16). Catalysed by acetyl-CoA acyltransferase 1: PtA15_16A251, PtA15_8A701.
- OPC4-CoA <=> trans-2-Enoyl-OPC4-CoA. OPC4-CoA + FAD <=> trans-2-Enoyl-OPC4-CoA + FADH2 (R07896, EC 1.3.3.6). Catalysed by acyl-CoA oxidase: PtA15_1A532, PtA15_8A272.
- 3-Oxo-OPC4-CoA <=> (+)-7-Isojasmonic acid CoA. (+)-7-Isojasmonic acid CoA + Acetyl-CoA <=> CoA + 3-Oxo-OPC4-CoA (R07899, EC 2.3.1.16). Catalysed by acetyl-CoA acyltransferase 1: PtA15_16A251, PtA15_8A701.
- L-Phenylalanine <=> trans-Cinnamate. L-Phenylalanine <=> trans-Cinnamate + Ammonia (R00697, EC 4.3.1.24). Catalysed by phenylalanine ammonia-lyase: PtA15_11A447, PtA15_4A275.
- Pyruvate <=> Oxaloacetate. ATP + Pyruvate + HCO3- <=> ADP + Orthophosphate + Oxaloacetate (R00344, EC 6.4.1.1). Catalysed by pyruvate carboxylase: PtA15_6A346, PtA15_6A833.
- Citrate <=> Acetyl-CoA. ATP + Citrate + CoA <=> ADP + Orthophosphate + Acetyl-CoA + Oxaloacetate (R00352, EC 2.3.3.8). Catalysed by ATP citrate (pro-S)-lyase: PtA15_5A251, PtA15_5A258.
- D-Erythrose 4-phosphate + Glycerone phosphate <=> Sedoheptulose 1,7-bisphosphate. Sedoheptulose 1,7-bisphosphate <=> Glycerone phosphate + D-Erythrose 4-phosphate (R01829, EC 4.1.2.13). Catalysed by fructose-bisphosphate aldolase, class II: PtA15_18A126, PtA15_7A464.
- S-Adenosyl-L-methionine <=> S-Adenosylmethioninamine. S-Adenosyl-L-methionine + H+ <=> S-Adenosylmethioninamine + CO2 (R00178, EC 4.1.1.50). Catalysed by S-adenosylmethionine decarboxylase: PtA15_2A120.
- S-Adenosylmethioninamine <=> 5'-Methylthioadenosine. S-Adenosylmethioninamine + Putrescine <=> 5'-Methylthioadenosine + Spermidine (R01920, EC 2.5.1.16). Catalysed by spermidine synthase / saccharopine dehydrogenase (NADP+, L-glutamate-forming): PtA15_5A90.
- 5'-Methylthioadenosine <=> S-Methyl-5-thio-D-ribose 1-phosphate. 5'-Methylthioadenosine + Orthophosphate <=> Adenine + S-Methyl-5-thio-D-ribose 1-phosphate (R01402, EC 2.4.2.28). Catalysed by 5'-methylthioadenosine phosphorylase: PtA15_15A460.
- S-Methyl-5-thio-D-ribulose 1-phosphate <=> 2,3-Diketo-5-methylthiopentyl-1-phosphate. S-Methyl-5-thio-D-ribulose 1-phosphate <=> 2,3-Diketo-5-methylthiopentyl-1-phosphate + H2O (R07392, EC 4.2.1.109). Catalysed by methylthioribulose-1-phosphate dehydratase: PtA15_2A331.
- 1,2-Dihydroxy-5-(methylthio)pent-1-en-3-one <=> 4-Methylthio-2-oxobutanoic acid. 1,2-Dihydroxy-5-(methylthio)pent-1-en-3-one + Oxygen <=> 4-Methylthio-2-oxobutanoic acid + Formate (R07364, EC 1.13.11.54). Catalysed by 1,2-dihydroxy-3-keto-5-methylthiopentene dioxygenase: PtA15_17A409.
- Dolichyl phosphate D-mannose + [Protein]-L-serine <=> (Man)1 (Ser/Thr)1. Dolichyl phosphate D-mannose + [Protein]-L-serine <=> Dolichyl phosphate + G13027 (R07620, EC 2.4.1.109). Catalysed by dolichyl-phosphate-mannose-protein mannosyltransferase: PtA15_2A29, PtA15_5A109, PtA15_6A642.
- 5-Oxopentanoate <=> Glutarate. 5-Oxopentanoate + NAD+ + H2O <=> Glutarate + NADH + H+ (R02401, EC 1.2.1.20). Catalysed by succinate-semialdehyde dehydrogenase / glutarate-semialdehyde dehydrogenase: PtA15_4A15.
- 3-Ketoglutaryl-[acp] methyl ester <=> 3-Hydroxyglutaryl-[acp] methyl ester. 3-Ketoglutaryl-[acp] methyl ester + NADPH + H+ <=> 3-Hydroxyglutaryl-[acp] methyl ester + NADP+ (R10116, EC 1.1.1.100). Catalysed by 3-oxoacyl-[acyl-carrier protein] reductase: PtA15_10A115.
- 3-Ketopimeloyl-[acp] methyl ester <=> 3-Hydroxypimeloyl-[acp] methyl ester. 3-Ketopimeloyl-[acp] methyl ester + NADPH + H+ <=> 3-Hydroxypimeloyl-[acp] methyl ester + NADP+ (R10120, EC 1.1.1.100). Catalysed by 3-oxoacyl-[acyl-carrier protein] reductase: PtA15_10A115.
- Uridine <=> alpha-D-Ribose 1-phosphate. Uridine + Orthophosphate <=> Uracil + alpha-D-Ribose 1-phosphate (R01876, EC 2.4.2.3). Catalysed by uridine phosphorylase: PtA15_8A526.
- D-Xylulose <=> D-Xylulose 5-phosphate. ATP + D-Xylulose <=> ADP + D-Xylulose 5-phosphate (R01639, EC 2.7.1.17). Catalysed by xylulokinase: PtA15_4A319.
- 5-Carboxy-2-pentenoyl-CoA <=> (3S)-3-Hydroxyadipyl-CoA. 5-Carboxy-2-pentenoyl-CoA + H2O <=> (3S)-3-Hydroxyadipyl-CoA (R06942, EC 4.2.1.17). Catalysed by enoyl-CoA hydratase: PtA15_7A633.
- (3S)-3-Hydroxyadipyl-CoA <=> 3-Oxoadipyl-CoA. (3S)-3-Hydroxyadipyl-CoA + NAD+ <=> 3-Oxoadipyl-CoA + NADH + H+ (R06941, EC 1.1.1.157, 1.1.1.35). Catalysed by 3-hydroxyacyl-CoA dehydrogenase: PtA15_9A50; 3-hydroxybutyryl-CoA dehydrogenase: PtA15_5A693.
- Oxaloacetate + Propanoyl-CoA <=> 2-Methylcitrate. 2-Methylcitrate + CoA <=> Propanoyl-CoA + Oxaloacetate + H2O (R00931, EC 2.3.3.5). Catalysed by 2-methylcitrate synthase: PtA15_9A8.
- 2-Methylcitrate <=> (Z)-But-2-ene-1,2,3-tricarboxylate. 2-Methylcitrate <=> (Z)-But-2-ene-1,2,3-tricarboxylate + H2O (R04424, EC 4.2.1.79). Catalysed by 2-methylcitrate dehydratase: PtA15_12A456.
- (2S,3R)-3-Hydroxybutane-1,2,3-tricarboxylate <=> Succinate. (2S,3R)-3-Hydroxybutane-1,2,3-tricarboxylate <=> Pyruvate + Succinate (R00409, EC 4.1.3.30). Catalysed by isocitrate/methylisocitrate lyase: PtA15_11A360, PtA15_3A447, PtA15_3A618.
- Oxaloacetate <=> L-Aspartate. L-Aspartate + 2-Oxoglutarate <=> Oxaloacetate + L-Glutamate (R00355, EC 2.6.1.1). Catalysed by aspartate aminotransferase, cytoplasmic: PtA15_6A364; aspartate aminotransferase, mitochondrial: PtA15_3A190.
- Pyruvate <=> L-Alanine. L-Alanine + 2-Oxoglutarate <=> Pyruvate + L-Glutamate (R00258, EC 2.6.1.2). Catalysed by alanine transaminase: PtA15_13A272.
- Glycine <=> 5-Aminolevulinate. Succinyl-CoA + Glycine <=> 5-Aminolevulinate + CoA + CO2 (R00830, EC 2.3.1.37). Catalysed by 5-aminolevulinate synthase: PtA15_4A543.
- Acetate <=> Acetyl-CoA. ATP + Acetate + CoA <=> AMP + Diphosphate + Acetyl-CoA (R00235, EC 6.2.1.1). Catalysed by acetyl-CoA synthetase: PtA15_17A305.
- L-Gulono-1,4-lactone <=> L-xylo-Hexulonolactone. L-Gulono-1,4-lactone + Oxygen <=> L-xylo-Hexulonolactone + Hydrogen peroxide (R03184, EC 1.1.3.8). Catalysed by L-gulonolactone oxidase: PtA15_11A74.
- 2-Oxo-3-hydroxy-4-phosphobutanoate <=> O-Phospho-4-hydroxy-L-threonine. O-Phospho-4-hydroxy-L-threonine + 2-Oxoglutarate <=> 2-Oxo-3-hydroxy-4-phosphobutanoate + L-Glutamate (R05085, EC 2.6.1.52). Catalysed by phosphoserine aminotransferase: PtA15_17A358.
- Pyridoxine phosphate <=> Pyridoxal phosphate. Pyridoxine phosphate + Oxygen <=> Hydrogen peroxide + Pyridoxal phosphate (R00278, EC 1.4.3.5). Catalysed by pyridoxamine 5'-phosphate oxidase: PtA15_12A223, PtA15_9A513.
- AMP <=> IMP. AMP + H2O <=> IMP + Ammonia (R00181, EC 3.5.4.6). Catalysed by AMP deaminase: PtA15_2A937.
- Inosine <=> Hypoxanthine. Inosine + Orthophosphate <=> Hypoxanthine + alpha-D-Ribose 1-phosphate (R01863, EC 2.4.2.1). Catalysed by purine-nucleoside phosphorylase: PtA15_2A743.
- 2-trans,6-trans-Farnesal <=> Farnesoic acid. 2-trans,6-trans-Farnesal + NAD+ + H2O <=> Farnesoic acid + NADH + H+ (R08146, EC 1.2.1.3). Catalysed by aldehyde dehydrogenase (NAD+): PtA15_2A102, PtA15_2A104, PtA15_5A532.
- 8-Amino-7-oxononanoate <=> 7,8-Diaminononanoate. S-Adenosyl-L-methionine + 8-Amino-7-oxononanoate <=> S-Adenosyl-4-methylthio-2-oxobutanoate + 7,8-Diaminononanoate (R03231, EC 2.6.1.62). Catalysed by bifunctional dethiobiotin synthetase / spermidine---8-amino-7-oxononanoate transaminase: PtA15_9A440.
- 7,8-Diaminononanoate <=> Dethiobiotin. ATP + 7,8-Diaminononanoate + CO2 <=> ADP + Orthophosphate + Dethiobiotin (R03182, EC 6.3.3.3). Catalysed by bifunctional dethiobiotin synthetase / spermidine---8-amino-7-oxononanoate transaminase: PtA15_9A440.
- Dethiobiotin <=> Biotin. Dethiobiotin + Sulfur donor + 2 S-Adenosyl-L-methionine + 2 e- + 2 H+ <=> Biotin + 2 L-Methionine + 2 5'-Deoxyadenosine (R01078, EC 2.8.1.6). Catalysed by biotin synthase: PtA15_10A521.
- L-Threonine <=> 2-Oxobutanoate. L-Threonine <=> 2-Oxobutanoate + Ammonia (R00996, EC 4.3.1.19). Catalysed by threonine dehydratase: PtA15_7A13.
- Ammonia <=> L-Glutamine. ATP + L-Glutamate + Ammonia <=> ADP + Orthophosphate + L-Glutamine (R00253, EC 6.3.1.2). Catalysed by glutamine synthetase: PtA15_16A127, PtA15_6A569.
- (2R)-3-Sulfolactate <=> 3-Sulfopyruvate. (2R)-3-Sulfolactate + NAD+ <=> 3-Sulfopyruvate + NADH + H+ (R07136, EC 1.1.1.37). Catalysed by malate dehydrogenase: PtA15_11A571, PtA15_9A43.
- 3-Aminopropanal <=> beta-Alanine. 3-Aminopropanal + NAD+ + H2O <=> beta-Alanine + NADH + H+ (R00904, EC 1.2.1.3). Catalysed by aldehyde dehydrogenase (NAD+): PtA15_2A102, PtA15_2A104, PtA15_5A532; aldehyde dehydrogenase family 7 member A1: PtA15_1A415.
- 8-Amino-7-(carboxyamino)nonanoate <=> Dethiobiotin. 8-Amino-7-(carboxyamino)nonanoate + ATP <=> Dethiobiotin + ADP + Orthophosphate (R12934, EC 6.3.3.3). Catalysed by bifunctional dethiobiotin synthetase / spermidine---8-amino-7-oxononanoate transaminase: PtA15_9A440.
- N-Acetyl-alpha-D-galactosamine 1-phosphate <=> UDP-N-acetyl-D-galactosamine. UTP + N-Acetyl-alpha-D-galactosamine 1-phosphate <=> Diphosphate + UDP-N-acetyl-D-galactosamine (R10183, EC 2.7.7.83). Catalysed by UDP-N-acetylglucosamine/UDP-N-acetylgalactosamine diphosphorylase: PtA15_8A625.
- Lycopene <=> gamma-Carotene (R05341, EC 5.5.1.19). Catalysed by 15-cis-phytoene synthase / lycopene beta-cyclase: PtA15_4A684.
- 1D-myo-Inositol 3-phosphate <=> myo-Inositol. 1D-myo-Inositol 3-phosphate + H2O <=> myo-Inositol + Orthophosphate (R01187, EC 3.1.3.25). Catalysed by myo-inositol-1(or 4)-monophosphatase: PtA15_7A29.
- Glycerone <=> Glycerone phosphate. ATP + Glycerone <=> ADP + Glycerone phosphate (R01011, EC 2.7.1.29). Catalysed by triose/dihydroxyacetone kinase / FAD-AMP lyase (cyclizing): PtA15_4A867.
- N4-Acetylaminobutanal <=> 4-Acetamidobutanoate. N4-Acetylaminobutanal + NAD+ + H2O <=> 4-Acetamidobutanoate + NADH + H+ (R05050, EC 1.2.1.3). Catalysed by aldehyde dehydrogenase (NAD+): PtA15_2A102, PtA15_2A104, PtA15_5A532; aldehyde dehydrogenase family 7 member A1: PtA15_1A415.
- L-Tyrosine <=> 3,4-Dihydroxy-L-phenylalanine. L-Tyrosine + Oxygen <=> 3,4-Dihydroxy-L-phenylalanine + H2O (R00731, EC 1.14.18.1). Catalysed by tyrosinase: PtA15_18A124, PtA15_18A155, PtA15_18A379, PtA15_6A106.
- (S)-Malate <=> Pyruvate + CO2. (S)-Malate + NADP+ <=> Pyruvate + CO2 + NADPH + H+ (R00216, EC 1.1.1.40). Catalysed by malate dehydrogenase (oxaloacetate-decarboxylating)(NADP+): PtA15_1A160.
- D-erythro-3-Methylmalate <=> 2-Oxobutanoate. 2-Oxobutanoate + CO2 + NADH + H+ <=> D-erythro-3-Methylmalate + NAD+ (R00994, EC 1.1.1.85). Catalysed by 3-isopropylmalate dehydrogenase: PtA15_2A781, PtA15_4A414.
- L-Glyceraldehyde <=> Glycerol. L-Glyceraldehyde + NADPH + H+ <=> Glycerol + NADP+ (R10563, EC 1.1.1.372). Catalysed by L-glyceraldehyde reductase: PtA15_7A660.
- [Lipoyl-carrier protein E2]-N6-octanoyl-L-lysine <=> Enzyme N6-(dihydrolipoyl)lysine. [Lipoyl-carrier protein E2]-N6-octanoyl-L-lysine + [Fe-S] cluster scaffold protein carrying a [4Fe-4S]2+ cluster + 2 S-Adenosyl-L-methionine + 2 Reduced [2Fe-2S] ferredoxin + 8 H+ <=> Enzyme N6-(dihydrolipoyl)lysine + [Fe-S] cluster scaffold protein + 2 Hydrogen sulfide + 4 Fe2+ + 2 L-Methionine + 2 5'-Deoxyadenosine + 2 Oxidized [2Fe-2S] ferredoxin (R12423, EC 2.8.1.8). Catalysed by lipoyl synthase: PtA15_5A287.
- 2,5-Dioxopentanoate <=> 2-Oxoglutarate. 2,5-Dioxopentanoate + NADP+ + H2O <=> 2-Oxoglutarate + NADPH + H+ (R00264, EC 1.2.1.3). Catalysed by aldehyde dehydrogenase (NAD+): PtA15_2A102, PtA15_2A104, PtA15_5A532.
- 5-(2-Hydroxyethyl)-4-methylthiazole <=> 4-Methyl-5-(2-phosphooxyethyl)thiazole. ATP + 5-(2-Hydroxyethyl)-4-methylthiazole <=> ADP + 4-Methyl-5-(2-phosphooxyethyl)thiazole (R04448, EC 2.7.1.50). Catalysed by thiamine-phosphate diphosphorylase / hydroxyethylthiazole kinase: PtA15_15A252.
- 4-Amino-5-hydroxymethyl-2-methylpyrimidine <=> 4-Amino-2-methyl-5-(phosphooxymethyl)pyrimidine. ATP + 4-Amino-5-hydroxymethyl-2-methylpyrimidine <=> ADP + 4-Amino-2-methyl-5-(phosphooxymethyl)pyrimidine (R03471, EC 2.7.1.49). Catalysed by hydroxymethylpyrimidine/phosphomethylpyrimidine kinase / thiaminase: PtA15_8A185.
- 4-Amino-5-hydroxymethyl-2-methylpyrimidine diphosphate + 4-Methyl-5-(2-phosphooxyethyl)thiazole <=> Thiamin monophosphate. 4-Amino-5-hydroxymethyl-2-methylpyrimidine diphosphate + 4-Methyl-5-(2-phosphooxyethyl)thiazole <=> Diphosphate + Thiamin monophosphate (R03223, EC 2.5.1.3). Catalysed by thiamine-phosphate diphosphorylase / hydroxyethylthiazole kinase: PtA15_15A252.
- gamma-Carotene <=> beta-Carotene (R03824, EC 5.5.1.19). Catalysed by 15-cis-phytoene synthase / lycopene beta-cyclase: PtA15_4A684.
- Choline phosphate <=> CDP-choline. CTP + Choline phosphate <=> Diphosphate + CDP-choline (R01890, EC 2.7.7.15). Catalysed by choline-phosphate cytidylyltransferase: PtA15_11A659.
- CDP-ethanolamine <=> Phosphatidylethanolamine. CDP-ethanolamine + 1,2-Diacyl-sn-glycerol <=> CMP + Phosphatidylethanolamine (R02057, EC 2.7.8.1). Catalysed by ethanolaminephosphotransferase: PtA15_3A45, PtA15_8A648.
- L-Arogenate <=> L-Phenylalanine. L-Arogenate <=> L-Phenylalanine + H2O + CO2 (R00691, EC 4.2.1.51). Catalysed by prephenate dehydratase: PtA15_4A561.
- L-Glutamate 5-semialdehyde <=> L-Glutamate. L-Glutamate 5-semialdehyde + NADP+ + H2O <=> L-Glutamate + NADPH + H+ (R13148, EC 1.2.1.88). Catalysed by 1-pyrroline-5-carboxylate dehydrogenase: PtA15_4A138, PtA15_8A708.
- O-Acetyl-L-serine + Hydrogen sulfide <=> L-Cysteine. O-Acetyl-L-serine + Hydrogen sulfide <=> L-Cysteine + Acetate (R00897, EC 2.5.1.47). Catalysed by cysteine synthase: PtA15_12A293, PtA15_12A297, PtA15_13A219.
- N-Acylsphingosine <=> Glucosylceramide. UDP-glucose + N-Acylsphingosine <=> UDP + Glucosylceramide (R01497, EC 2.4.1.80). Catalysed by ceramide glucosyltransferase: PtA15_7A643.
- Betaine aldehyde <=> Betaine. Betaine aldehyde + NAD+ + H2O <=> Betaine + NADH + 2 H+ (R02565, EC 1.2.1.8). Catalysed by aldehyde dehydrogenase family 7 member A1: PtA15_1A415.
- Betaine aldehyde <=> Betaine. Betaine aldehyde + NADP+ + H2O <=> Betaine + NADPH + 2 H+ (R02566, EC 1.2.1.8). Catalysed by aldehyde dehydrogenase family 7 member A1: PtA15_1A415.
- UDP-alpha-D-galactose <=> UDP-alpha-D-galactofuranose (R00505, EC 5.4.99.9). Catalysed by UDP-galactopyranose mutase: PtA15_10A368.
- Hexadecanoic acid <=> Palmitoyl-CoA. ATP + Hexadecanoic acid + CoA <=> AMP + Palmitoyl-CoA + Diphosphate (R01280, EC 6.2.1.3). Catalysed by long-chain-fatty-acid---CoA ligase: PtA15_1A664, PtA15_6A744, PtA15_7A228.
- Ubiquinone + NADH + H+ => Ubiquinol + NAD+. Ubiquinone + NADH + H+ + 4 H+ <=> Ubiquinol + NAD+ + 4 H+ (R11945, EC 7.1.1.2). Catalysed by NADH dehydrogenase (ubiquinone) Fe-S protein 1: PtA15_5A125; NADH dehydrogenase (ubiquinone) Fe-S protein 2: PtA15_1A784; NADH dehydrogenase (ubiquinone) Fe-S protein 3: PtA15_16A196; NADH dehydrogenase (ubiquinone) Fe-S protein 8: PtA15_5A801; NADH dehydrogenase (ubiquinone) flavoprotein 1: PtA15_3A879; NADH dehydrogenase (ubiquinone) flavoprotein 2: PtA15_9A434.
- Ubiquinone + Succinate <=> Ubiquinol + Fumarate (R13223, EC 1.3.5.1). Catalysed by succinate dehydrogenase (ubiquinone) flavoprotein subunit: PtA15_6A799; succinate dehydrogenase (ubiquinone) iron-sulfur subunit: PtA15_10A430.
- D-Ribose 5-phosphate <=> 5-Phospho-alpha-D-ribose 1-diphosphate. ATP + D-Ribose 5-phosphate <=> AMP + 5-Phospho-alpha-D-ribose 1-diphosphate (R01049, EC 2.7.6.1). Catalysed by ribose-phosphate pyrophosphokinase: PtA15_11A467, PtA15_12A332, PtA15_16A75.
- (Glc)3 (GlcNAc)2 (Man)9 (PP-Dol)1 + Protein asparagine <=> Dolichyl diphosphate + (Glc)3 (GlcNAc)2 (Man)9 (Asn)1. Protein asparagine + G00008 <=> Dolichyl diphosphate + G00009 (R05976, EC 2.4.99.18). Catalysed by dolichyl-diphosphooligosaccharide---protein glycosyltransferase: PtA15_2A541; dolichyl-diphosphooligosaccharide---protein glycosyltransferase subunit 1 (ribophorin I): PtA15_4A850; dolichyl-diphosphooligosaccharide---protein glycosyltransferase subunit 2 (ribophorin II): PtA15_2A96; dolichyl-diphosphooligosaccharide---protein glycosyltransferase subunit DAD1/OST2: PtA15_11A385; dolichyl-diphosphooligosaccharide---protein glycosyltransferase subunit 3/6: PtA15_10A513; dolichyl-diphosphooligosaccharide---protein glycosyltransferase subunit DDOST/WBP1: PtA15_1A159.
- ADP + Orthophosphate <=> ATP + H2O. ATP + H2O <=> ADP + Orthophosphate (R00086, EC 3.6.1.5). Catalysed by Golgi apyrase: PtA15_15A280.
- D-Ribose 5-phosphate + D-Glyceraldehyde 3-phosphate + L-Glutamine <=> Pyridoxal phosphate. D-Ribose 5-phosphate + D-Glyceraldehyde 3-phosphate + L-Glutamine <=> Pyridoxal phosphate + L-Glutamate + 3 H2O + Orthophosphate (R10089, EC 4.3.3.6). Catalysed by pyridoxal 5'-phosphate synthase pdxS subunit: PtA15_12A212; pyridoxal 5'-phosphate synthase pdxT subunit: PtA15_11A550, PtA15_2A526.
- 3-Dehydroshikimate <=> 3,4-Dihydroxybenzoate. 3-Dehydroshikimate <=> 3,4-Dihydroxybenzoate + H2O (R01627, EC 4.2.1.118). Catalysed by 3-dehydroshikimate dehydratase: PtA15_16A188.
- Anhydromevalonyl-CoA + N5-Hydroxy-L-ornithine <=> N5-Anhydromevalonyl-N5-hydroxy-L-ornithine. N5-Hydroxy-L-ornithine + Anhydromevalonyl-CoA <=> N5-Anhydromevalonyl-N5-hydroxy-L-ornithine + CoA (R13753, EC 2.3.1.-). Catalysed by N5-hydroxy-L-ornithine N5-transacylase: PtA15_9A296.
- 3-Oxostearoyl-[acp] <=> (3R)-3-Hydroxyoctadecanoyl-[acyl-carrier protein]. 3-Oxostearoyl-[acp] + NADPH + H+ <=> (3R)-3-Hydroxyoctadecanoyl-[acyl-carrier protein] + NADP+ (R07763, EC 1.1.1.100). Catalysed by 3-oxoacyl-[acyl-carrier protein] reductase: PtA15_10A115.
- Octanoic acid <=> [Lipoyl-carrier protein E2]-N6-octanoyl-L-lysine. ATP + Octanoic acid + Lipoyl-carrier protein E2 <=> [Lipoyl-carrier protein E2]-N6-octanoyl-L-lysine + AMP + Diphosphate (R12429, EC 6.3.1.20). Catalysed by lipoate---protein ligase: PtA15_10A311.
- Hexadecanoic acid <=> Palmitoyl-CoA. Palmitoyl-CoA + H2O <=> CoA + Hexadecanoic acid (R01274, EC 3.1.2.22). Catalysed by palmitoyl-protein thioesterase: PtA15_16A420, PtA15_16A426.
- Retinol <=> Retinal. Retinol + NAD+ <=> Retinal + NADH + H+ (R02124, EC 1.1.1.1). Catalysed by S-(hydroxymethyl)glutathione dehydrogenase / alcohol dehydrogenase: PtA15_15A77.

The pathway described above: Metabolic pathways - Puccinia triticina (wheat leaf rust)
KEGG pathway ptrc01100
